One subsystem of iJSPcarbinolicus (SophiaSantos/DesignOptimizationMicrobialCommunities), a genome-scale metabolic model of an organism or community that the file does not name: 10 reactions and 11 genes.
The model file names no subsystems; reactions are grouped by the subsystem or pathway that their identifiers have in BiGG, VMH, KEGG or MetaCyc, so a group may be only a fragment of its pathway.

- Alpha-D-Ribose 5-phosphate + ATP C10H12N5O13P3 ⇌ AMP C10H12N5O7P + H+ + 5-Phospho-alpha-D-ribose 1-diphosphate in the cytosol. Phosphoribosylpyrophosphate synthetase (EC 2.7.6.1), encoded by Pcar_2004.
- ATP C10H12N5O13P3 + 5-Phospho-alpha-D-ribose 1-diphosphate → Diphosphate + 1-(5-Phosphoribosyl)-ATP in the cytosol. ATP phosphoribosyltransferase (EC 2.4.2.17), encoded by Pcar_2689.
- H2O + 1-(5-Phosphoribosyl)-ATP → 1-(5-Phosphoribosyl)-AMP + Diphosphate + H+ in the cytosol. Phosphoribosyl-ATP pyrophosphatase (EC 3.6.1.31), encoded by Pcar_2683.
- 1-(5-Phosphoribosyl)-AMP + H+ + H2O → 1-(5-Phosphoribosyl)-5-[(5-phosphoribosylamino)methylideneamino]imidazole-4-carboxamide in the cytosol. Phosphoribosyl-AMP cyclohydrolase (EC 3.5.4.19), encoded by Pcar_2024 or Pcar_2683.
- 1-(5-Phosphoribosyl)-5-[(5-phosphoribosylamino)methylideneamino]imidazole-4-carboxamide ⇌ 5-[(5-phospho-1-deoxyribulos-1-ylamino)methylideneamino]-1-(5-phosphoribosyl)imidazole-4-carboxamide in the cytosol. 1-(5-phosphoribosyl)-5-[(5-phosphoribosylamino)methylideneamino)imidazole-4-carboxamide isomerase (EC 5.3.1.16), encoded by Pcar_2685.
- gln-L + 5-[(5-phospho-1-deoxyribulos-1-ylamino)methylideneamino]-1-(5-phosphoribosyl)imidazole-4-carboxamide → 5-Amino-1-(5-Phospho-D-ribosyl)imidazole-4-carboxamide + 2 H+ + glu-L + D-erythro-1-(Imidazol-4-yl)glycerol 3-phosphate in the cytosol. Imidazole-glycerol-3-phosphate synthase (EC 2.4.2.-, 4.1.3.-, 4.3.2.), encoded by Pcar_2684 and Pcar_2686.
- H+ + D-erythro-1-(Imidazol-4-yl)glycerol 3-phosphate → 3-(Imidazol-4-yl)-2-oxopropyl phosphate + H2O in the cytosol. Imidazoleglycerol-phosphate dehydratase (EC 4.2.1.19), encoded by Pcar_2687.
- 3-(Imidazol-4-yl)-2-oxopropyl phosphate + glu-L → H+ + L-Histidinol phosphate + 2-Oxoglutarate in the cytosol. Histidinol-phosphate transaminase (EC 2.6.1.9), encoded by Pcar_0321.
- L-Histidinol phosphate + H2O → L-Histidinol + Phosphate in the cytosol. Histidinol-phosphatase (EC 3.1.3.15), encoded by Pcar_1283.
- L-Histidinol + 2 NAD+ + H2O → 3 H+ + 2 NADH + his-L in the cytosol. Histidinol dehydrogenase (EC 1.1.1.23), encoded by Pcar_2688.

Subsystem: Histidine metabolism